Cardiolipin Biosynthesis CL(20:2(11Z,14Z)/18:4(6Z,9Z,12Z,15Z)/22:6(4Z,7Z,10Z,13Z,16Z,19Z)/22:6(4Z,7Z,10Z,13Z,16Z,19Z)) (SMP0244077)

Organism: Homo sapiens
Category: Metabolite Pathway / Metabolic

Description:
Cardiolipin (CL) is an important component of the inner mitochondrial membrane where it constitutes about 20% of the total lipid composition. It is essential for the optimal function of numerous enzymes that are involved in mitochondrial energy metabolism (Wikipedia). Cardiolipin biosynthesis occurs mainly in the mitochondria, but there also exists an alternative synthesis route for CDP-diacylglycerol that takes place in the endoplasmic reticulum. This second route may supplement this pathway. All membrane-localized enzymes are coloured dark green in the image. First, dihydroxyacetone phosphate (or glycerone phosphate) from glycolysis is used by the cytosolic enzyme glycerol-3-phosphate dehydrogenase [NAD(+)] to synthesize sn-glycerol 3-phosphate. Second, the mitochondrial outer membrane enzyme glycerol-3-phosphate acyltransferase esterifies an acyl-group to the sn-1 position of sn-glycerol 3-phosphate to form 1-acyl-sn-glycerol 3-phosphate (lysophosphatidic acid or LPA). Third, the enzyme 1-acyl-sn-glycerol-3-phosphate acyltransferase converts LPA into phosphatidic acid (PA or 1,2-diacyl-sn-glycerol 3-phosphate) by esterifying an acyl-group to the sn-2 position of the glycerol backbone. PA is then transferred to the inner mitochondrial membrane to continue cardiolipin synthesis. Fourth, magnesium-dependent phosphatidate cytidylyltransferase catalyzes the conversion of PA into CDP-diacylglycerol. Fifth, CDP-diacylglycerol--glycerol-3-phosphate 3-phosphatidyltransferase synthesizes phosphatidylglycerophosphate (PGP). Sixth, phosphatidylglycerophosphatase and protein-tyrosine phosphatase dephosphorylates PGP to form phosphatidylglycerol (PG). Last, cardiolipin synthase catalyzes the synthesis of cardiolipin by transferring a phosphatidyl group from a second CDP-diacylglycerol to PG. It requires a divalent metal cation cofactor.

Proteins:
Glycerol-3-phosphate dehydrogenase [NAD(+)], cytoplasmic (GPD1, P21695); 1-Acyl-sn-glycerol-3-phosphate acyltransferase epsilon (AGPAT5, Q9NUQ2); Phosphatidate cytidylyltransferase 2 (CDS2, O95674); CDP-diacylglycerol--glycerol-3-phosphate 3-phosphatidyltransferase, mitochondrial (PGS1, Q32NB8); Phosphatidylglycerophosphatase and protein-tyrosine phosphatase 1 (PTPMT1, Q8WUK0); Cardiolipin synthase (CRLS1, Q9UJA2); Glycerol-3-phosphate acyltransferase

Genes in the diagram:
GPAM

Metabolites:
CDP-DG(22:6(4Z,7Z,10Z,13Z,16Z,19Z)/22:6(4Z,7Z,10Z,13Z,16Z,19Z)); Coenzyme A; Cytidine monophosphate; Cytidine triphosphate; Dihydroxyacetone phosphate; Eicosadienoyl-CoA; Glycerol 3-phosphate; Hydrogen Ion; LysoPA(20:2(11Z,14Z)/0:0); NAD; NADH; PA(20:2(11Z,14Z)/18:4(6Z,9Z,12Z,15Z)); PG(16:0/16:0); Phosphate; Pyrophosphate; Stearidonoyl-CoA; Water

Reactions among these elements:
1. Dihydroxyacetone phosphate + NADH => Glycerol 3-phosphate + NAD; catalyst: Glycerol-3-phosphate dehydrogenase [NAD(+)], cytoplasmic (GPD1)
2. Eicosadienoyl-CoA + Glycerol 3-phosphate => Coenzyme A + LysoPA(20:2(11Z,14Z)/0:0); catalyst: Glycerol-3-phosphate acyltransferase (GPAM)

References:
PMID 16678169, PMID 21173190, PMID 22409430, PMID 18238778, PMID 16460752, PMID 24549054, PMID 7772607, PMID 14702039, PMID 17974005